Cardiolipin Biosynthesis CL(18:4(6Z,9Z,12Z,15Z)/18:0/18:4(6Z,9Z,12Z,15Z)/22:5(7Z,10Z,13Z,16Z,19Z)) (SMP0219530)

Organism: Homo sapiens
Category: Metabolic

Description
Cardiolipin (CL) is an important component of the inner mitochondrial membrane where it constitutes about 20% of the total lipid composition. It is essential for the optimal function of numerous enzymes that are involved in mitochondrial energy metabolism (Wikipedia). Cardiolipin biosynthesis occurs mainly in the mitochondria, but there also exists an alternative synthesis route for CDP-diacylglycerol that takes place in the endoplasmic reticulum. This second route may supplement this pathway. All membrane-localized enzymes are coloured dark green in the image. First, dihydroxyacetone phosphate (or glycerone phosphate) from glycolysis is used by the cytosolic enzyme glycerol-3-phosphate dehydrogenase [NAD(+)] to synthesize sn-glycerol 3-phosphate. Second, the mitochondrial outer membrane enzyme glycerol-3-phosphate acyltransferase esterifies an acyl-group to the sn-1 position of sn-glycerol 3-phosphate to form 1-acyl-sn-glycerol 3-phosphate (lysophosphatidic acid or LPA). Third, the enzyme 1-acyl-sn-glycerol-3-phosphate acyltransferase converts LPA into phosphatidic acid (PA or 1,2-diacyl-sn-glycerol 3-phosphate) by esterifying an acyl-group to the sn-2 position of the glycerol backbone. PA is then transferred to the inner mitochondrial membrane to continue cardiolipin synthesis. Fourth, magnesium-dependent phosphatidate cytidylyltransferase catalyzes the conversion of PA into CDP-diacylglycerol. Fifth, CDP-diacylglycerol--glycerol-3-phosphate 3-phosphatidyltransferase synthesizes phosphatidylglycerophosphate (PGP). Sixth, phosphatidylglycerophosphatase and protein-tyrosine phosphatase dephosphorylates PGP to form phosphatidylglycerol (PG). Last, cardiolipin synthase catalyzes the synthesis of cardiolipin by transferring a phosphatidyl group from a second CDP-diacylglycerol to PG. It requires a divalent metal cation cofactor.

References
PMID 16678169, PMID 21173190, PMID 22409430, PMID 16460752, PMID 24549054, PMID 7772607, PMID 14702039, PMID 17974005